# Sulfur relay system - Brachybacterium sp. NBEC-018
KEGG pathway brha04122
Organism: Brachybacterium sp. NBEC-018 (Prokaryotes > Bacteria > Actinomycetota > Brachybacterium)
Derived from the reference map by orthology, which does not show that the pathway is active here.
Only part of this genome's gene assignments is listed here.
Class: Genetic Information Processing > Folding, sorting and degradation

Ubiquitin and ubiquitin-like proteins (Ubls) are signalling messengers that control many cellular functions, such as cell proliferation, apoptosis, and DNA repair. It is suggested that Ub-protein modification evolved from prokaryotic sulfurtransfer systems. Molybdenum cofactor (Moco) and thiamin are sulfur-containing cofactors whose biosynthesis includes a key sulfur transfer step that uses unique sulfur carrier proteins, MoaD and ThiS. Ubiquitin, MoaD, and ThiS are all structurally related proteins whose C-termini are activated through adenylation by homologous E1-like enzymes. s2T biosynthesis may share similar chemistry with Moco and thiamin synthesis. In Saccharomyces cerevisiae, Urm1 and Uba4 function as part of a ubl protein conjugation system, though they have sequence homology to bacterial sulfur-transfer enzymes and the ability to function in sulfur transfer.

Genes
- mnmA (NLU66_10115): tRNA-uridine 2-sulfurtransferase [K00566; EC 2.8.1.13]
- NLU66_15955: MoaD/ThiS family protein [K03636]
- moaC (NLU66_15940): cyclic pyranopterin monophosphate synthase [K03637; EC 4.6.1.17]
- moaA (NLU66_15950): GTP 3',8-cyclase [K03639; EC 4.1.99.22]
